Lactobacillus johnsonii strain UMNLJ114 (Tjmoutinho/Lactobacillus): Reactions with no subsystem (part 2 of 2)
Organism: Lactobacillus johnsonii
244 reactions and 178 genes.

121. methionyl aminopeptidase (rxn12638_c)
   H2O + gly-pro-L → Glycine + L-Proline  (cytosol)
   Genes: 33959_._337_._peg_._408 or 33959_._337_._peg_._644

122. isotetradecanoyl-phosphatidate cytidylyltransferase (rxn10222_c), EC 2.7.7.41
   CTP + 1,2-diisotetradecanoyl-sn-glycerol 3-phosphate ⇌ PPi + H+ + CDP-1,2-diisotetradecanoylglycerol  (cytosol)
   Genes: 33959_._337_._peg_._278

123. lactate oxidation (rxn08792_c), EC 1.1.2.3
   L-Lactate + Ubiquinone-8 → Pyruvate + Ubiquinol-8  (cytosol)
   Genes: 33959_._337_._peg_._1650 or 33959_._337_._peg_._2007 or 33959_._337_._peg_._233 or 33959_._337_._peg_._66

124. 2-Acetolactate pyruvate-lyase (carboxylating) (rxn02185_c), EC 2.2.1.6
   TPP + ALCTT ⇌ Pyruvate + 2-Hydroxyethyl-ThPP  (cytosol)
   Genes: 33959_._337_._peg_._933

125. Biuret amidohydrolase (rxn03848_c), EC 3.5.1.84
   H2O + H+ + Biuret ⇌ CO2 + NH3 + Urea  (cytosol)
   Genes: 33959_._337_._peg_._1461 or 33959_._337_._peg_._57

126. Undecaprenyl-diphospho-N-acetylmuramoyl-(N-acetylglucosamine)- (rxn03406_c), EC 6.3.1.2
   ATP + NH3 + Undecaprenyl-diphospho-N-acetylmuramoyl-(N-acetylglucosamine)-L-alanyl-D-glutamyl-L-lysyl-D-alanyl-D-alanine → ADP + Phosphate + H+ + Undecaprenyl-diphospho-N-acetylmuramoyl-(N-acetylglucosamine)-L-alanyl-D-glutaminyl-L-lysyl-D-alanyl-D-alanine  (cytosol)
   Genes: 33959_._337_._peg_._1718

127. guanylate kinase (GMP:dATP) (rxn09562_c)
   H+ + dATP + GMP ⇌ GDP + dADP  (cytosol)
   Genes: 33959_._337_._peg_._633

128. rxn03282 (rxn03282_c), EC 1.1.1.1
   NAD + 5beta-Cholestane-3alpha,7alpha,26-triol ⇌ NADH + H+ + 3alpha,7alpha-Dihydroxy-5beta-cholestan-26-al  (cytosol)
   Genes: 33959_._337_._peg_._1670

129. Isomaltose 6-alpha-D-glucanohydrolase (rxn01259_c), EC 3.2.1.10
   H2O + Brachiose → 2 D-Glucose  (cytosol)
   Genes: 33959_._337_._peg_._1341

130. RNA transcription (rxn13784_c)
   → RNA transcription  (cytosol)
   Genes: 33959_._337_._peg_._1118 and 33959_._337_._peg_._1775 and 33959_._337_._peg_._1776 and 33959_._337_._peg_._1993 and 33959_._337_._peg_._1994 and 33959_._337_._peg_._202 and 33959_._337_._peg_._273 and 33959_._337_._peg_._37 and 33959_._337_._peg_._610

131. CDP-diacylglycerol synthetase (n-C12:0) (rxn08306_c), EC 2.7.7.41
   CTP + 1,2-didodecanoyl-sn-glycerol 3-phosphate ⇌ PPi + H+ + CDP-1,2-didodecanoylglycerol  (cytosol)
   Genes: 33959_._337_._peg_._278

132. alpha-D-Hexose 1-phosphate 1,6-phosphomutase (rxn02379_c), EC 5.4.2.2
   alpha-D-Hexose 1-phosphate ⇌ alpha-D-Hexose 6-phosphate  (cytosol)
   Genes: 33959_._337_._peg_._1338

133. aminopeptidase (rxn12643_c), EC 3.4.13.18
   H2O + Ala-Leu → L-Alanine + L-Leucine  (cytosol)
   Genes: 33959_._337_._peg_._408 or 33959_._337_._peg_._644

134. isotetradecanoyl-lipoteichoic acid synthesis (n=24), linked, unsubstituted (rxn10294_c), EC 2.7.8.12
   24 CDPglycerol + Diglucosyl-1,2 diisotetradecanoylglycerol ⇌ 24 CMP + 24 H+ + Isotetradecanoyllipoteichoic acid (n=24), linked, unsubstituted  (cytosol)
   Genes: 33959_._337_._peg_._186

135. isotetradecanoyl-lipoteichoic acid synthesis (n=24), unlinked, D-alanine substituted (rxn10321_c)
   24 ATP + 24 D-Alanine + Isotetradecanoyllipoteichoic acid (n=24), linked, unsubstituted → 24 PPi + 24 AMP + 48 H+ + Isotetradecanoyllipoteichoic acid (n=24), linked, D-alanine substituted  (cytosol)
   Genes: 33959_._337_._peg_._120

136. isotetradecanoyl-lipoteichoic acid synthesis (n=24), linked, glucose substituted (rxn10303_c), EC 2.4.1.52
   24 UDP-glucose + Isotetradecanoyllipoteichoic acid (n=24), linked, unsubstituted ⇌ 24 UDP + Isotetradecanoyllipoteichoic acid (n=24), linked, glucose substituted  (cytosol)
   Genes: 33959_._337_._peg_._1644

137. Secondary_alcohol:NAD+ oxidoreductase (rxn05872_c), EC 1.1.1.1
   NAD + Secondary alcohol ⇌ NADH + H+ + Ketone  (cytosol)
   Genes: 33959_._337_._peg_._1670

138. Protein biosynthesis (rxn13782_c)
   → Protein biosynthesis  (cytosol)
   Genes: (33959_._337_._peg_._1711 or 33959_._337_._peg_._1802) and 33959_._337_._peg_._1012 and 33959_._337_._peg_._1013 and 33959_._337_._peg_._1091 and 33959_._337_._peg_._1092 and 33959_._337_._peg_._1093 and 33959_._337_._peg_._1094 and 33959_._337_._peg_._1095 and 33959_._337_._peg_._1096 and 33959_._337_._peg_._1097 and 33959_._337_._peg_._1098 and 33959_._337_._peg_._1099 and 33959_._337_._peg_._1100 and 33959_._337_._peg_._1101 and 33959_._337_._peg_._1102 and 33959_._337_._peg_._1103 and 33959_._337_._peg_._1104 and 33959_._337_._peg_._1105 and 33959_._337_._peg_._1106 and 33959_._337_._peg_._1107 and 33959_._337_._peg_._1108 and 33959_._337_._peg_._1109 and 33959_._337_._peg_._1110 and 33959_._337_._peg_._1111 and 33959_._337_._peg_._1115 and 33959_._337_._peg_._1116 and 33959_._337_._peg_._1117 and 33959_._337_._peg_._1119 and 33959_._337_._peg_._1125 and 33959_._337_._peg_._1126 and 33959_._337_._peg_._1208 and 33959_._337_._peg_._1216 and 33959_._337_._peg_._1239 and 33959_._337_._peg_._1350 and 33959_._337_._peg_._1354 and 33959_._337_._peg_._1400 and 33959_._337_._peg_._1449 and 33959_._337_._peg_._1450 and 33959_._337_._peg_._1513 and 33959_._337_._peg_._1638 and 33959_._337_._peg_._1639 and 33959_._337_._peg_._1705 and 33959_._337_._peg_._1706 and 33959_._337_._peg_._1743 and 33959_._337_._peg_._175 and 33959_._337_._peg_._176 and 33959_._337_._peg_._177 and 33959_._337_._peg_._1798 and 33959_._337_._peg_._1811 and 33959_._337_._peg_._1812 and 33959_._337_._peg_._1828 and 33959_._337_._peg_._1927 and 33959_._337_._peg_._1996 and 33959_._337_._peg_._2001 and 33959_._337_._peg_._2013 and 33959_._337_._peg_._204 and 33959_._337_._peg_._205 and 33959_._337_._peg_._211 and 33959_._337_._peg_._222 and 33959_._337_._peg_._223 and 33959_._337_._peg_._24 and 33959_._337_._peg_._27 and 33959_._337_._peg_._283 and 33959_._337_._peg_._29 and 33959_._337_._peg_._36 and 33959_._337_._peg_._419 and 33959_._337_._peg_._601 and 33959_._337_._peg_._604 and 33959_._337_._peg_._623 and 33959_._337_._peg_._630 and 33959_._337_._peg_._645 and 33959_._337_._peg_._646 and 33959_._337_._peg_._700 and 33959_._337_._peg_._749 and 33959_._337_._peg_._766

139. CDP-diacylglycerol synthetase (n-C16:1) (rxn08310_c), EC 2.7.7.41
   CTP + 1,2-dihexadec-9-enoyl-sn-glycerol 3-phosphate ⇌ PPi + H+ + CDP-1,2-dihexadec-9-enoylglycerol  (cytosol)
   Genes: 33959_._337_._peg_._278

140. anteisopentadecanoyl-phosphatidate cytidylyltransferase (rxn10224_c), EC 2.7.7.41
   CTP + 1,2-dianteisopentadecanoyl-sn-glycerol 3-phosphate ⇌ PPi + H+ + CDP-1,2-dianteisopentadecanoylglycerol  (cytosol)
   Genes: 33959_._337_._peg_._278

141. Maltodextrin glucosidase (dextrin) (rxn09989_c)
   5 H2O + Dextrin → 6 D-Glucose  (cytosol)
   Genes: 33959_._337_._peg_._1341

142. UDPglucosamine 4-epimerase (rxn02737_c), EC 5.1.3.16
   UDP-glucosamine ⇌ UDP-galactosamine  (cytosol)
   Genes: 33959_._337_._peg_._1170 or 33959_._337_._peg_._1663

143. Arbutin 6-phosphate glucohydrolase (rxn08025_c), EC 3.2.1.86
   H2O + Arbutin-6P ⇌ D-glucose-6-phosphate + Quinol  (cytosol)
   Genes: 33959_._337_._peg_._1358 or 33959_._337_._peg_._1364 or 33959_._337_._peg_._1369 or 33959_._337_._peg_._1674 or 33959_._337_._peg_._535 or 33959_._337_._peg_._665

144. 6-phospho-beta-glucosidase (rxn09992_c)
   H2O + Salicin-6P → D-glucose-6-phosphate + Saligenin  (cytosol)
   Genes: 33959_._337_._peg_._1358 or 33959_._337_._peg_._1364 or 33959_._337_._peg_._1369 or 33959_._337_._peg_._1674 or 33959_._337_._peg_._535 or 33959_._337_._peg_._665

145. rxn04132 (rxn04132_c)
   H2O + 5-Hydroxyisourate → CO2 + H+ + (R)-Allantoin  (cytosol)

146. L-Lactate dehydrogenase (menaquinone) (rxn08793_c), EC 1.1.2.3
   L-Lactate + Menaquinone 8 → Pyruvate + Menaquinol 8  (cytosol)
   Genes: 33959_._337_._peg_._1650 or 33959_._337_._peg_._2007 or 33959_._337_._peg_._233 or 33959_._337_._peg_._66

147. anteisopentadecanoyl-lipoteichoic acid synthesis (n=24), linked, unsubstituted (rxn10296_c), EC 2.7.8.12
   24 CDPglycerol + Diglucosyl-1,2 dianteisopentadecanoylglycerol ⇌ 24 CMP + 24 H+ + Anteisopentadecanoyllipoteichoic acid (n=24), linked, unsubstituted  (cytosol)
   Genes: 33959_._337_._peg_._186

148. anteisopentadecanoyl-lipoteichoic acid synthesis (n=24), linked, glucose substituted (rxn10305_c), EC 2.4.1.52
   24 UDP-glucose + Anteisopentadecanoyllipoteichoic acid (n=24), linked, unsubstituted ⇌ 24 UDP + Anteisopentadecanoyllipoteichoic acid (n=24), linked, glucose substituted  (cytosol)
   Genes: 33959_._337_._peg_._1644

149. anteisopentadecanoyl-lipoteichoic acid synthesis (n=24), unlinked, D-alanine substituted (rxn10323_c)
   24 ATP + 24 D-Alanine + Anteisopentadecanoyllipoteichoic acid (n=24), linked, unsubstituted → 24 PPi + 24 AMP + 47 H+ + Anteisopentadecanoyllipoteichoic acid (n=24), linked, D-alanine substituted  (cytosol)
   Genes: 33959_._337_._peg_._120

150. ATP:protein-L-histidine N(pi)-phosphotransferase (rxn06197_c), EC 2.7.13.1
   ATP + Protein histidine ⇌ ADP + H+ + Protein N-pros-phosphohistidine  (cytosol)
   Genes: 33959_._337_._peg_._488 or 33959_._337_._peg_._690

151. CDP-diacylglycerol synthetase (n-C18:1) (rxn08312_c), EC 2.7.7.41
   CTP + 1,2-dioctadec-11-enoyl-sn-glycerol 3-phosphate ⇌ PPi + H+ + CDP-1,2-dioctadec-11-enoylglycerol  (cytosol)
   Genes: 33959_._337_._peg_._278

152. rxn06750 (rxn06750_c), EC 2.4.99.8
   CMP-N-acetylneuraminate + GM2 ⇌ CMP + H+ + GD2  (cytosol)
   Genes: 33959_._337_._peg_._637

153. CDP-diacylglycerol synthetase (n-C16:0) (rxn08309_c), EC 2.7.7.41
   CTP + 1,2-dihexadecanoyl-sn-glycerol 3-phosphate ⇌ PPi + H+ + CDP-1,2-dihexadecanoylglycerol  (cytosol)
   Genes: 33959_._337_._peg_._278

154. PPTT (rxn03892_c), EC 2.5.1.-, 2.5.1.33
   Isopentenyldiphosphate + pendp → PPi + H+ + all-trans-Hexaprenyl diphosphate  (cytosol)
   Genes: 33959_._337_._peg_._1803

155. trans-hexaprenyltranstransferase (rxn03891_c), EC 2.5.1.-, 2.5.1.30
   Isopentenyldiphosphate + all-trans-Hexaprenyl diphosphate → PPi + H+ + all-trans-Heptaprenyl diphosphate  (cytosol)
   Genes: 33959_._337_._peg_._1803

156. rxn12008 (rxn12008_c), EC 2.5.1.-
   Isopentenyldiphosphate + all-trans-Heptaprenyl diphosphate → PPi + H+ + Farnesylfarnesylgeraniol  (cytosol)

157. [Protein]-L-serine epimerase (rxn06870_c), EC 5.1.1.16
   Protein serine ⇌ [Protein]-D-serine  (cytosol)
   Genes: 33959_._337_._peg_._692

158. ADP:D-ribose-5-phosphate adenylyltransferase (rxn00773_c), EC 2.7.7.35
   ADP + ribose-5-phosphate ⇌ Phosphate + ADPribose  (cytosol)
   Genes: 33959_._337_._peg_._1646

159. isopentadecanoyl-lipoteichoic acid synthesis (n=24), linked, unsubstituted (rxn10295_c), EC 2.7.8.12
   24 CDPglycerol + Diglucosyl-1,2 diisopentadecanoylglycerol ⇌ 24 CMP + 24 H+ + Isopentadecanoyllipoteichoic acid (n=24), linked, unsubstituted  (cytosol)
   Genes: 33959_._337_._peg_._186

160. isopentadecanoyl-lipoteichoic acid synthesis (n=24), linked, glucose substituted (rxn10304_c), EC 2.4.1.52
   24 UDP-glucose + Isopentadecanoyllipoteichoic acid (n=24), linked, unsubstituted ⇌ 24 UDP + Isopentadecanoyllipoteichoic acid (n=24), linked, glucose substituted  (cytosol)
   Genes: 33959_._337_._peg_._1644

161. isopentadecanoyl-lipoteichoic acid synthesis (n=24), unlinked, D-alanine substituted (rxn10322_c)
   24 ATP + 24 D-Alanine + Isopentadecanoyllipoteichoic acid (n=24), linked, unsubstituted → 24 PPi + 24 AMP + 48 H+ + Isopentadecanoyllipoteichoic acid (n=24), linked, D-alanine substituted  (cytosol)
   Genes: 33959_._337_._peg_._120

162. CMP-N-acetylneuraminate:alpha-N-acetylneuraminyl-2,3-beta-D-galactoside alpha-2,8-N-acetylneuraminyltransferase (rxn06728_c), EC 2.4.99.8
   CMP-N-acetylneuraminate + alpha-N-Acetylneuraminyl-2,3-beta-D-galactosyl-R ⇌ CMP + H+ + alpha-N-Acetylneuraminyl-2,8-alpha-N-acetylneuraminyl-2,3-beta-D- galactosyl-R  (cytosol)
   Genes: 33959_._337_._peg_._637

163. Lysolecithin 2,3-acylmutase (rxn02391_c), EC 5.4.1.1
   3-Lysolecithin ⇌ 2-Lysolecithin  (cytosol)
   Genes: 33959_._337_._peg_._470

164. isopentadecanoyl-phosphatidate cytidylyltransferase (rxn10223_c), EC 2.7.7.41
   CTP + 1,2-diisopentadecanoyl-sn-glycerol 3-phosphate ⇌ PPi + H+ + CDP-1,2-diisopentadecanoylglycerol  (cytosol)
   Genes: 33959_._337_._peg_._278

165. Dihydrolipoamide:NAD+ oxidoreductase (rxn01241_c), EC 1.8.1.4
   NAD + Dihydrolipoamide ⇌ NADH + H+ + Lipoamide  (cytosol)
   Genes: 33959_._337_._peg_._1661

166. 6-phospho-beta-D-glucosyl-(1->4)-D-glucose 6-phosphoglucohydrolase (rxn00608_c), EC 3.2.1.86
   H2O + cellobiose 6-phoshate → D-Glucose + D-glucose-6-phosphate  (cytosol)
   Genes: (33959_._337_._peg_._1358 or 33959_._337_._peg_._1364 or 33959_._337_._peg_._1369 or 33959_._337_._peg_._1674 or 33959_._337_._peg_._535 or 33959_._337_._peg_._665) or (33959_._337_._peg_._1358 or 33959_._337_._peg_._1364 or 33959_._337_._peg_._1369 or 33959_._337_._peg_._1674 or 33959_._337_._peg_._535 or 33959_._337_._peg_._665)

167. myristoyl-lipoteichoic acid synthesis (n=24), linked, unsubstituted (rxn10290_c), EC 2.7.8.12
   24 CDPglycerol + Diglucosyl-1,2 dimyristoylglycerol ⇌ 24 CMP + 24 H+ + Myristoyllipoteichoic acid (n=24), linked, unsubstituted  (cytosol)
   Genes: 33959_._337_._peg_._186

168. myristoyl-lipoteichoic acid synthesis (n=24), unlinked, D-alanine substituted (rxn10317_c)
   24 ATP + 24 D-Alanine + Myristoyllipoteichoic acid (n=24), linked, unsubstituted → 24 PPi + 24 AMP + 50 H+ + Myristoyllipoteichoic acid (n=24), linked, D-alanine substituted  (cytosol)
   Genes: 33959_._337_._peg_._120

169. myristoyl-lipoteichoic acid synthesis (n=24), linked, glucose substituted (rxn10299_c), EC 2.4.1.52
   24 UDP-glucose + Myristoyllipoteichoic acid (n=24), linked, unsubstituted ⇌ 24 UDP + Myristoyllipoteichoic acid (n=24), linked, glucose substituted  (cytosol)
   Genes: 33959_._337_._peg_._1644

170. Undecaprenyl-diphospho-N-acetylmuramoyl-(N-acetylglucosamine)- (rxn03409_c), EC 6.3.1.2
   ATP + NH3 + Undecaprenyl-diphospho-N-acetylmuramoyl--N-acetylglucosamine-L-ala-D-glu-meso-2-6-diaminopimeloyl-D-ala-D-ala → ADP + Phosphate + H+ + Undecaprenyl-diphospho-N-acetylmuramoyl-(N-acetylglucosamine)-L-alanyl-D-glutaminyl-meso-2,6-diaminopimeloyl-D-alanyl-D-alanine  (cytosol)
   Genes: 33959_._337_._peg_._1718

171. CDP-glycerol:poly(glycerophosphate) glycerophosphotransferase (rxn10192_c), EC 2.7.8.12
   45 CDPglycerol + N-Acetyl-beta-D-mannosaminyl-1,4-N-acetyl-D- glucosaminyldiphosphoundecaprenol ⇌ 45 CMP + 45 H+ + Prenol-45n teichoic acid  (cytosol)
   Genes: 33959_._337_._peg_._186 and 33959_._337_._peg_._186

172. Poly(glycerol-phosphate) alpha-glucosyltransferase (rxn10193_c), EC 2.4.1.52
   45 UDP-glucose + Prenol-45n teichoic acid ⇌ 45 UDP + Prenol-45n teichoic acid-glucose substituted  (cytosol)
   Genes: 33959_._337_._peg_._1644

173. D-alanine-poly(phosphoribitol) ligase (rxn10191_c), EC 6.1.1.13
   45 ATP + 45 D-Alanine + Prenol-45n teichoic acid → 45 PPi + 45 AMP + 90 H+ + Prenol-45n teichoic acid-alanine substituted  (cytosol)
   Genes: 33959_._337_._peg_._117 and 33959_._337_._peg_._118 and 33959_._337_._peg_._120

174. adenylate kinase (Inorganic triphosphate) (rxn10052_c)
   AMP + Triphosphate ⇌ ADP + PPi  (cytosol)
   Genes: 33959_._337_._peg_._1113

175. rxn04133 (rxn04133_c)
   H2O + 5-Hydroxyisourate → CO2 + H+ + Allantoin  (cytosol)

176. palmitoyl-lipoteichoic acid synthesis (n=24), linked, unsubstituted (rxn10289_c), EC 2.7.8.12
   24 CDPglycerol + Diglucosyl-1,2 dipalmitoylglycerol ⇌ 24 CMP + 24 H+ + Palmitoyllipoteichoic acid (n=24), linked, unsubstituted  (cytosol)
   Genes: 33959_._337_._peg_._186

177. palmitoyl-lipoteichoic acid synthesis (n=24), linked, glucose substituted (rxn10298_c), EC 2.4.1.52
   24 UDP-glucose + Palmitoyllipoteichoic acid (n=24), linked, unsubstituted ⇌ 24 UDP + Palmitoyllipoteichoic acid (n=24), linked, glucose substituted  (cytosol)
   Genes: 33959_._337_._peg_._1644

178. palmitoyl-lipoteichoic acid synthesis (n=24), unlinked, D-alanine substituted (rxn10316_c)
   24 ATP + 24 D-Alanine + Palmitoyllipoteichoic acid (n=24), linked, unsubstituted → 24 PPi + 24 AMP + 48 H+ + Palmitoyllipoteichoic acid (n=24), linked, D-alanine substituted  (cytosol)
   Genes: 33959_._337_._peg_._120

179. hydrogen peroxide reductase (thioredoxin) (rxn09296_c), EC 1.11.1.-
   H2O2 + trdrd → 2 H2O + trdox  (cytosol)
   Genes: Thioredoxin

180. CDP-diacylglycerol synthetase (n-C14:0) (rxn08307_c), EC 2.7.7.41
   CTP + 1,2-ditetradecanoyl-sn-glycerol 3-phosphate ⇌ PPi + H+ + CDP-1,2-ditetradecanoylglycerol  (cytosol)
   Genes: 33959_._337_._peg_._278

181. Lysophospholipase L2 (2-acylglycerophosphoethanolamine, n-C18:0) (rxn08843_c), EC 3.1.1.5
   H+ + Glycerophosphoethanolamine + ocdca → H2O + 2-Acyl-sn-glycero-3-phosphoethanolamine (n-C18:0)  (cytosol)

182. Phospholipase A1 (phosphatidylethanolamine, n-C18:0) (periplasm) (rxn09135_c), EC 3.1.1.32
   H+ + ocdca + 2-Acyl-sn-glycero-3-phosphoethanolamine (n-C18:0) → H2O + phosphatidylethanolamine dioctadecanoyl  (cytosol)

183. 2-octaprenyl-6-methoxyphenol hydroxylase (rxn12224_c)
   O2 + 2-Octaprenyl-6-methoxyphenol → H2O + 2-Octaprenyl-6-methoxy-1,4-benzoquinone  (cytosol)

184. Lysophospholipase L1 (2-acylglycerophosphoglycerol, n-C18:0) (periplasm) (rxn08815_c), EC 3.1.1.5
   H+ + ocdca + Glycerophosphoglycerol → H2O + 1-Acyl-sn-glycero-3-phosphoglycerol octadecanoyl  (cytosol)

185. Phospholipase A2 (phosphatidylglycerol, n-C18:0) (periplasm) (rxn09163_c), EC 3.1.1.4
   H+ + ocdca + 1-Acyl-sn-glycero-3-phosphoglycerol octadecanoyl → H2O + Phosphatidylglycerol dioctadecanoyl  (cytosol)

186. stearoyl-cardiolipin synthase (rxn10336_c)
   2 Phosphatidylglycerol dioctadecanoyl → Glycerol + Stearoylcardiolipin (B. subtilis)  (cytosol)

187. 2-octaprenylphenol hydroxylase (rxn12225_c)
   O2 + 2 2-Octaprenylphenol → 2 2-Octaprenyl-6-hydroxyphenol  (cytosol)

188. TECA4S (rxn10197_c)
   H2O + 30 UDP-glucose + 30 UDP-N-acetyl-D-galactosamine → 30 UDP + 30 H+ + 30 UMP + tcam  (cytosol)

189. S-Adenosyl-L-methionine:unsaturated-phospholipid methyltransferase (methenylating) (rxn06372_c), EC 2.1.1.16
   S-Adenosyl-L-methionine + Phospholipid olefinic fatty acid ⇌ S-Adenosyl-homocysteine + H+ + Phospholipid methylene fatty acid  (cytosol)
   Genes: 33959_._337_._peg_._1767

190. S-adenosylmethione:2-demthylmenaquinone methyltransferase (menaquinone 7) (rxn13661_c)
   S-Adenosyl-homocysteine + H+ + Menaquinone 7 → S-Adenosyl-L-methionine + 2dmmq7  (cytosol)

191. 1,4-dihydroxy-2-naphthoate octaprenyltransferase (rxn05267_c)
   NADH + CO2 + PPi + H+ + 2dmmq7 → NAD + 1-4-Dihydroxy-2-naphthoate + all-trans-Heptaprenyl diphosphate  (cytosol)

192. 15-methyl-trans-hexa-dec-2-enoyl-ACP:NAD+ oxidoreductase (A-specific) (rxn05444_c), EC 1.3.1.0
   NADH + H+ + 15-methyl-trans-hexa-dec-2-enoyl-ACP → NAD + 15-methyl-hexa-decanoyl-ACP  (cytosol)

193. 15-methyl-hexa-decanoyl-ACP:[acyl-carrier-protein] transferase (rxn05454_c), EC 2.3.1.0
   CoA + 2 H+ + 15-methyl-hexa-decanoyl-ACP → fa11coa + ACP  (cytosol)

194. 2-methylbutanoyl-CoA:[acyl-carrier-protein] transferase (rxn05358_c), EC 2.3.1.0
   2-Methylbutyryl-CoA + ACP → CoA + H+ + 2-methylbutyryl-ACP  (cytosol)

195. 4-methyl-3-oxo-hexanoyl-ACP:malonyl-[acyl-carrier-protein] C-acyltransferase (decarboxylating) (rxn05359_c), EC 2.3.1.0
   Malonyl-acyl-carrierprotein- + 2-methylbutyryl-ACP → CO2 + ACP + 4-methyl-3-oxo-hexanoyl-ACP  (cytosol)

196. 3-methylbutanoyl-CoA:[acyl-carrier-protein] transferase (rxn05383_c), EC 2.3.1.0
   Isovaleryl-CoA + ACP → CoA + H+ + isovaleryl-ACP  (cytosol)

197. 3-methylbutanoyl-ACP:malonyl-[acyl-carrier-protein] C-acyltransferase (decarboxylating) (rxn05384_c), EC 2.3.1.0
   Malonyl-acyl-carrierprotein- + isovaleryl-ACP → CO2 + ACP + 5-methyl-3-oxo-hexanoyl-ACP  (cytosol)

198. Fatty acid biosynthesis (n-C18:0) (rxn10954_c)
   8 H2O + 16 NADP + 7 CO2 + 7 ACP + Octadecanoyl-ACP → 16 NADPH + 15 H+ + Acetoacetyl-ACP + 7 Malonyl-acyl-carrierprotein-  (cytosol)

199. 8-methyl-decanoyl-ACP:malonyl-[acyl-carrier-protein] C-acyltransferase (decarboxylating) (rxn05371_c), EC 2.3.1.0
   Malonyl-acyl-carrierprotein- + 8-methyl-decanoyl-ACP → CO2 + ACP + 10-methyl-3-oxo-dodecanoyl-ACP  (cytosol)

200. 10-methyl-3-oxo-dodecanoyl-ACP:NADP+ oxidoreductase (rxn05372_c), EC 1.1.1.0
   NADPH + H+ + 10-methyl-3-oxo-dodecanoyl-ACP → NADP + 10-methyl-3-hydroxy-dodecanoyl-ACP  (cytosol)

201. 10-methyl-3-hydroxy-dodecanoyl-ACP hydro-lyase (rxn05373_c), EC 4.2.1.0
   10-methyl-3-hydroxy-dodecanoyl-ACP → H2O + 10-methyl-trans-dodec-2-enoyl-ACP  (cytosol)

202. 10-methyl-trans-dodec-2-enoyl-ACP:NADP+ oxidoreductase (A-specific) (rxn05374_c), EC 1.3.1.0
   NADPH + H+ + 10-methyl-trans-dodec-2-enoyl-ACP → NADP + 10-methyl-dodecanoyl-ACP  (cytosol)

203. 10-methyl-dodecanoyl-ACP:malonyl-[acyl-carrier-protein] C-acyltransferase (decarboxylating) (rxn05375_c), EC 2.3.1.0
   Malonyl-acyl-carrierprotein- + 10-methyl-dodecanoyl-ACP → CO2 + ACP + 12-methyl-3-oxo-tetra-decanoyl-ACP  (cytosol)

204. 12-methyl-3-oxo-tetra-decanoyl-ACP:NADP+ oxidoreductase (rxn05376_c), EC 1.1.1.0
   NADPH + H+ + 12-methyl-3-oxo-tetra-decanoyl-ACP → NADP + 12-methyl-3-hydroxy-tetra-decanoyl-ACP  (cytosol)

205. 12-methyl-3-hydroxy-tetra-decanoyl-ACP hydro-lyase (rxn05377_c), EC 4.2.1.0
   12-methyl-3-hydroxy-tetra-decanoyl-ACP → H2O + 12-methyl-trans-tetra-dec-2-enoyl-ACP  (cytosol)

206. 12-methyl-trans-tetra-dec-2-enoyl-ACP:NAD+ oxidoreductase (A-specific) (rxn05437_c), EC 1.3.1.0
   NADH + H+ + 12-methyl-trans-tetra-dec-2-enoyl-ACP → NAD + 12-methyl-tetra-decanoyl-ACP  (cytosol)

207. 12-methyl-tetra-decanoyl-ACP:malonyl-[acyl-carrier-protein] C-acyltransferase (decarboxylating) (rxn05379_c), EC 2.3.1.0
   Malonyl-acyl-carrierprotein- + 12-methyl-tetra-decanoyl-ACP → CO2 + ACP + 14-methyl-3-oxo-hexa-decanoyl-ACP  (cytosol)

208. 14-methyl-3-oxo-hexa-decanoyl-ACP:NADP+ oxidoreductase (rxn05380_c), EC 1.1.1.0
   NADPH + H+ + 14-methyl-3-oxo-hexa-decanoyl-ACP → NADP + 14-methyl-3-hydroxy-hexa-decanoyl-ACP  (cytosol)

209. 14-methyl-3-hydroxy-hexa-decanoyl-ACP hydro-lyase (rxn05381_c), EC 4.2.1.0
   14-methyl-3-hydroxy-hexa-decanoyl-ACP → H2O + 14-methyl-trans-hexa-dec-2-enoyl-ACP  (cytosol)

210. 14-methyl-trans-hexa-dec-2-enoyl-ACP:NAD+ oxidoreductase (A-specific) (rxn05438_c), EC 1.3.1.0
   NADH + H+ + 14-methyl-trans-hexa-dec-2-enoyl-ACP → NAD + 14-methyl-hexa-decanoyl-ACP  (cytosol)

211. 14-methyl-hexa-decanoyl-ACP:[acyl-carrier-protein] transferase (rxn05452_c), EC 2.3.1.0
   CoA + 2 H+ + 14-methyl-hexa-decanoyl-ACP → fa12coa + ACP  (cytosol)

212. 5-methyl-hexanoyl-ACP:malonyl-[acyl-carrier-protein] C-acyltransferase (decarboxylating) (rxn05388_c), EC 2.3.1.0
   Malonyl-acyl-carrierprotein- + 5-methyl-hexanoyl-ACP → CO2 + ACP + 7-methyl-3-oxo-octanoyl-ACP  (cytosol)

213. 7-methyl-3-oxo-octanoyl-ACP:NADP+ oxidoreductase (rxn05389_c), EC 1.1.1.0
   NADPH + H+ + 7-methyl-3-oxo-octanoyl-ACP → NADP + 7-methyl-3-hydroxy-octanoyl-ACP  (cytosol)

214. 7-methyl-3-hydroxy-octanoyl-ACP hydro-lyase (rxn05390_c), EC 4.2.1.0
   7-methyl-3-hydroxy-octanoyl-ACP → H2O + 7-methyl-trans-oct-2-enoyl-ACP  (cytosol)

215. 7-methyl-trans-oct-2-enoyl-ACP:NAD+ oxidoreductase (A-specific) (rxn05440_c), EC 1.3.1.0
   NADH + H+ + 7-methyl-trans-oct-2-enoyl-ACP → NAD + 7-methyl-octanoyl-ACP  (cytosol)

216. 7-methyl-octanoyl-ACP:malonyl-[acyl-carrier-protein] C-acyltransferase (decarboxylating) (rxn05392_c), EC 2.3.1.0
   Malonyl-acyl-carrierprotein- + 7-methyl-octanoyl-ACP → CO2 + ACP + 9-methyl-3-oxo-decanoyl-ACP  (cytosol)

217. 9-methyl-3-oxo-decanoyl-ACP:NADP+ oxidoreductase (rxn05393_c), EC 1.1.1.0
   NADPH + H+ + 9-methyl-3-oxo-decanoyl-ACP → NADP + 9-methyl-3-hydroxy-decanoyl-ACP  (cytosol)

218. 9-methyl-3-hydroxy-decanoyl-ACP hydro-lyase (rxn05394_c), EC 4.2.1.0
   9-methyl-3-hydroxy-decanoyl-ACP → H2O + 9-methyl-trans-dec-2-enoyl-ACP  (cytosol)

219. 9-methyl-trans-dec-2-enoyl-ACP:NADP+ oxidoreductase (A-specific) (rxn05395_c), EC 1.3.1.0
   NADPH + H+ + 9-methyl-trans-dec-2-enoyl-ACP → NADP + 9-methyl-decanoyl-ACP  (cytosol)

220. 9-methyl-decanoyl-ACP:malonyl-[acyl-carrier-protein] C-acyltransferase (decarboxylating) (rxn05396_c), EC 2.3.1.0
   Malonyl-acyl-carrierprotein- + 9-methyl-decanoyl-ACP → CO2 + ACP + 11-methyl-3-oxo-dodecanoyl-ACP  (cytosol)

221. 11-methyl-3-oxo-dodecanoyl-ACP:NADP+ oxidoreductase (rxn05397_c), EC 1.1.1.0
   NADPH + H+ + 11-methyl-3-oxo-dodecanoyl-ACP → NADP + 11-methyl-3-hydroxy-dodecanoyl-ACP  (cytosol)

222. 11-methyl-3-hydroxy-dodecanoyl-ACP hydro-lyase (rxn05398_c), EC 4.2.1.0
   11-methyl-3-hydroxy-dodecanoyl-ACP → H2O + 11-methyl-trans-dodec-2-enoyl-ACP  (cytosol)

223. 11-methyl-trans-dodec-2-enoyl-ACP:NADP+ oxidoreductase (A-specific) (rxn05399_c), EC 1.3.1.0
   NADPH + H+ + 11-methyl-trans-dodec-2-enoyl-ACP → NADP + 11-methyl-dodecanoyl-ACP  (cytosol)

224. 11-methyl-dodecanoyl-ACP:malonyl-[acyl-carrier-protein] C-acyltransferase (decarboxylating) (rxn05400_c), EC 2.3.1.0
   Malonyl-acyl-carrierprotein- + 11-methyl-dodecanoyl-ACP → CO2 + ACP + 13-methyl-3-oxo-tetra-decanoyl-ACP  (cytosol)

225. 13-methyl-3-oxo-tetra-decanoyl-ACP:NADP+ oxidoreductase (rxn05401_c), EC 1.1.1.0
   NADPH + H+ + 13-methyl-3-oxo-tetra-decanoyl-ACP → NADP + 13-methyl-3-hydroxy-tetra-decanoyl-ACP  (cytosol)

226. 13-methyl-3-hydroxy-tetra-decanoyl-ACP hydro-lyase (rxn05402_c), EC 4.2.1.0
   13-methyl-3-hydroxy-tetra-decanoyl-ACP → H2O + 13-methyl-trans-tetra-dec-2-enoyl-ACP  (cytosol)

227. 13-methyl-trans-tetra-dec-2-enoyl-ACP:NADP+ oxidoreductase (A-specific) (rxn05403_c), EC 1.3.1.0
   NADPH + H+ + 13-methyl-trans-tetra-dec-2-enoyl-ACP → NADP + 13-methyl-tetra-decanoyl-ACP  (cytosol)

228. 13-methyl-tetra-decanoyl-ACP:malonyl-[acyl-carrier-protein] C-acyltransferase (decarboxylating) (rxn05404_c), EC 2.3.1.0
   Malonyl-acyl-carrierprotein- + 13-methyl-tetra-decanoyl-ACP → CO2 + ACP + 15-methyl-3-oxo-hexa-decanoyl-ACP  (cytosol)

229. 15-methyl-3-oxo-hexa-decanoyl-ACP:NADP+ oxidoreductase (rxn05405_c), EC 1.1.1.0
   NADPH + H+ + 15-methyl-3-oxo-hexa-decanoyl-ACP → NADP + 15-methyl-3-hydroxy-hexa-decanoyl-ACP  (cytosol)

230. 15-methyl-3-hydroxy-hexa-decanoyl-ACP hydro-lyase (rxn05406_c), EC 4.2.1.0
   15-methyl-3-hydroxy-hexa-decanoyl-ACP → H2O + 15-methyl-trans-hexa-dec-2-enoyl-ACP  (cytosol)

231. 4-methyl-hexanoyl-ACP:malonyl-[acyl-carrier-protein] C-acyltransferase (decarboxylating) (rxn05363_c), EC 2.3.1.0
   Malonyl-acyl-carrierprotein- + 4-methyl-hexanoyl-ACP → CO2 + ACP + 6-methyl-3-oxo-octanoyl-ACP  (cytosol)

232. 6-methyl-3-oxo-octanoyl-ACP:NADP+ oxidoreductase (rxn05364_c), EC 1.1.1.0
   NADPH + H+ + 6-methyl-3-oxo-octanoyl-ACP → NADP + 6-methyl-3-hydroxy-octanoyl-ACP  (cytosol)

233. 6-methyl-3-hydroxy-octanoyl-ACP hydro-lyase (rxn05365_c), EC 4.2.1.0
   6-methyl-3-hydroxy-octanoyl-ACP → H2O + 6-methyl-trans-oct-2-enoyl-ACP  (cytosol)

234. 6-methyl-trans-oct-2-enoyl-ACP:NAD+ oxidoreductase (A-specific) (rxn05434_c), EC 1.3.1.0
   NADH + H+ + 6-methyl-trans-oct-2-enoyl-ACP → NAD + 6-methyl-octanoyl-ACP  (cytosol)

235. 6-methyl-octanoyl-ACP:malonyl-[acyl-carrier-protein] C-acyltransferase (decarboxylating) (rxn05367_c), EC 2.3.1.0
   Malonyl-acyl-carrierprotein- + 6-methyl-octanoyl-ACP → CO2 + ACP + 8-methyl-3-oxo-decanoyl-ACP  (cytosol)

236. 8-methyl-3-oxo-decanoyl-ACP:NADP+ oxidoreductase (rxn05368_c), EC 1.1.1.0
   NADPH + H+ + 8-methyl-3-oxo-decanoyl-ACP → NADP + 8-methyl-3-hydroxy-decanoyl-ACP  (cytosol)

237. 8-methyl-3-hydroxy-decanoyl-ACP hydro-lyase (rxn05369_c), EC 4.2.1.0
   8-methyl-3-hydroxy-decanoyl-ACP → H2O + 8-methyl-trans-dec-2-enoyl-ACP  (cytosol)

238. 8-methyl-trans-dec-2-enoyl-ACP:NADP+ oxidoreductase (A-specific) (rxn05370_c), EC 1.3.1.0
   NADPH + H+ + 8-methyl-trans-dec-2-enoyl-ACP → NADP + 8-methyl-decanoyl-ACP  (cytosol)

239. 5-methyl-3-oxo-hexanoyl-ACP:NADP+ oxidoreductase (rxn05385_c), EC 1.1.1.0
   NADPH + H+ + 5-methyl-3-oxo-hexanoyl-ACP → NADP + 5-methyl-3-hydroxy-hexanoyl-ACP  (cytosol)

240. 5-methyl-3-hydroxy-hexanoyl-ACP hydro-lyase (rxn05386_c), EC 4.2.1.0
   5-methyl-3-hydroxy-hexanoyl-ACP → H2O + 5-methyl-trans-hex-2-enoyl-ACP  (cytosol)

241. 5-methyl-trans-hex-2-enoyl-ACP:NADP+ oxidoreductase (A-specific) (rxn05387_c), EC 1.3.1.0
   NADPH + H+ + 5-methyl-trans-hex-2-enoyl-ACP → NADP + 5-methyl-hexanoyl-ACP  (cytosol)

242. 4-methyl-3-oxo-hexanoyl-ACP:NADP+ oxidoreductase (rxn05360_c), EC 1.1.1.0
   NADPH + H+ + 4-methyl-3-oxo-hexanoyl-ACP → NADP + 4-methyl-3-hydroxy-hexanoyl-ACP  (cytosol)

243. 4-methyl-3-hydroxy-hexanoyl-ACP hydro-lyase (rxn05361_c), EC 4.2.1.0
   4-methyl-3-hydroxy-hexanoyl-ACP → H2O + 4-methyl-trans-hex-2-enoyl-ACP  (cytosol)

244. 4-methyl-trans-hex-2-enoyl-ACP:NAD+ oxidoreductase (A-specific) (rxn05433_c), EC 1.3.1.0
   NADH + H+ + 4-methyl-trans-hex-2-enoyl-ACP → NAD + 4-methyl-hexanoyl-ACP  (cytosol)